Pathway: Streptomycin biosynthesis - Lactococcus lactis subsp. lactis IO-1
KEGG pathway lls00521
Organism: Lactococcus lactis subsp. lactis IO-1 (Prokaryotes > Bacteria > Bacilli > Lactococcus)
The steps and any description are KEGG's general ones. This genome's genes are matched to them by orthology.
Class: Metabolism > Biosynthesis of other secondary metabolites

[dTDP-L-Rha biosynthesis, Glc-1P => dTDP-L-Rha (module M00793, complete in this genome)]
Step 1: D-Glucose 1-phosphate => dTDP-glucose. dTTP + D-Glucose 1-phosphate <=> Diphosphate + dTDP-glucose (R02328, EC 2.7.7.24). Catalysed by glucose-1-phosphate thymidylyltransferase: rmlA (lilo_0157).
Step 2: dTDP-glucose => dTDP-4-oxo-6-deoxy-D-glucose. dTDP-glucose <=> dTDP-4-oxo-6-deoxy-D-glucose + H2O (R06513, EC 4.2.1.46). Catalysed by dTDP-glucose 4,6-dehydratase: rmlB (lilo_0161).
Step 3: dTDP-4-oxo-6-deoxy-D-glucose <=> dTDP-4-dehydro-beta-L-rhamnose (R06514, EC 5.1.3.13). Catalysed by dTDP-4-dehydrorhamnose 3,5-epimerase: cpsM (lilo_0159).
Step 4: dTDP-4-dehydro-beta-L-rhamnose => dTDP-L-rhamnose. dTDP-L-rhamnose + NADP+ <=> dTDP-4-dehydro-beta-L-rhamnose + NADPH + H+ (R02777, EC 1.1.1.133). Catalysed by dTDP-4-dehydrorhamnose reductase: rmlC (lilo_0163).

[Further reactions]
  1D-myo-Inositol 3-phosphate => myo-Inositol. 1D-myo-Inositol 3-phosphate + H2O <=> myo-Inositol + Orthophosphate (R01187, EC 3.1.3.25). Catalysed by myo-inositol-1(or 4)-monophosphatase: yfdE (lilo_0437).
  D-Glucose => D-Glucose 6-phosphate. ATP + D-Glucose <=> ADP + D-Glucose 6-phosphate (R00299, EC 2.7.1.2). Catalysed by glucokinase: glk (lilo_2014).

[Modules complete in this genome]
  dTDP-L-Rha biosynthesis, Glc-1P => dTDP-L-Rha (M00793)
